One subsystem of Flavobacterium johnsonia johnsoniae UW101 SEED model (ModelSEED/ProjectNotebooks), a genome-scale metabolic model of an organism or community that the file does not name: 15 reactions and 12 genes.

1. L-Valine:NAD+ oxidoreductase(deaminating), EC 1.4.1.9
   H2O + NAD + L-Valine <=> NADH + NH3 + H+ + 3-Methyl-2-oxobutanoate  (cytosol)
   Genes: peg.2191

2. 3-Carboxy-3-hydroxy-4-methylpentanoate 3-methyl-2-oxobutanoate-lyase, EC 2.3.3.13
   H2O + Acetyl-CoA + 3-Methyl-2-oxobutanoate => CoA + H+ + 2-Isopropylmalate  (cytosol)
   Genes: (peg.1299) or (peg.2848)

3. 2-Isopropylmalate hydro-lyase, EC 4.2.1.33
   2-Isopropylmalate <=> H2O + 2-Isopropylmaleate  (cytosol)
   Genes: peg.1300 and peg.1301

4. 3-Isopropylmalate hydro-lyase, EC 4.2.1.33
   3-Isopropylmalate <=> H2O + 2-Isopropylmaleate  (cytosol)
   Genes: peg.1300 and peg.1301

5. 3-Isopropylmalate:NAD+ oxidoreductase, EC 1.1.1.85
   NAD + 3-Isopropylmalate <=> NADH + H+ + 2-isopropyl-3-oxosuccinate  (cytosol)
   Genes: (peg.1298) or (peg.2847)

6. L-Isoleucine:NAD+ oxidoreductase(deaminating), EC 1.4.1.9
   H2O + NAD + L-Isoleucine <=> NADH + NH3 + H+ + 3MOP  (cytosol)
   Genes: peg.2191

7. (R)-2,3-Dihydroxy-3-methylpentanoate:NADP+ oxidoreductase, EC 1.1.1.86
   NADP + 2,3-Dihydroxy-3-methylvalerate <=> NADPH + H+ + (R)-3-Hydroxy-3-methyl-2-oxopentanoate  (cytosol)
   Genes: peg.2843

8. (S)-2-Aceto-2-hydroxybutanoate:NADP+ oxidoreductase (isomerizing), EC 1.1.1.86
   2-Aceto-2-hydroxybutanoate <=> (R)-3-Hydroxy-3-methyl-2-oxopentanoate  (cytosol)
   Genes: peg.2843

9. 2-Acetolactate methylmutase, EC 5.4.99.3
   ALCTT <=> 2-Oxo-3-hydroxyisovalerate  (cytosol)
   Genes: peg.2843

10. (R)-2,3-Dihydroxy-3-methylbutanoate:NADP+ oxidoreductase, EC 1.1.1.86
   NADP + 2,3-Dihydroxy-isovalerate <=> NADPH + H+ + 2-Oxo-3-hydroxyisovalerate  (cytosol)
   Genes: peg.2843

11. L-threonine ammonia-lyase, EC 4.3.1.19
   L-Threonine => NH3 + 2-Oxobutyrate  (cytosol)
   Genes: peg.1900

12. (S)-2-Aceto-2-hydroxybutanoate pyruvate-lyase (carboxylating), EC 2.2.1.6
   2-Oxobutyrate + 2-Hydroxyethyl-ThPP <=> TPP + 2-Aceto-2-hydroxybutanoate  (cytosol)
   Genes: peg.3818

13. 2-Acetolactate pyruvate-lyase (carboxylating), EC 2.2.1.6
   TPP + ALCTT <=> Pyruvate + 2-Hydroxyethyl-ThPP  (cytosol)
   Genes: peg.3818

14. 2,3-Dihydroxy-3-methylbutanoate hydro-lyase, EC 4.2.1.9
   2,3-Dihydroxy-isovalerate => H2O + 3-Methyl-2-oxobutanoate  (cytosol)
   Genes: (peg.2846) or (peg.3197)

15. (R)-2,3-Dihydroxy-3-methylpentanoate hydro-lyase, EC 4.2.1.9
   2,3-Dihydroxy-3-methylvalerate => H2O + 3MOP  (cytosol)
   Genes: (peg.2846) or (peg.3197)

Genes: peg.2191, peg.3818, peg.1300, peg.1301, peg.1298, peg.2847, peg.1299, peg.2848, peg.2843, peg.1900, peg.2846, peg.3197

Subsystem: Branched-Chain Amino Acid Biosynthesis